Drug metabolism - cytochrome P450 in an organism or community that the file does not name
Subsystem of 1496.3132.PATRIC.KEGGprot.bhi (csbl/cdifficile_diet_interactions), a genome-scale metabolic model of an organism or community that the file does not name. It holds 3 reactions and 2 genes.
The model file names no subsystems; reactions are grouped by the subsystem or pathway that their identifiers have in BiGG, VMH, KEGG or MetaCyc, so a group may be only a fragment of its pathway.
The model names genes by KEGG entries, such as toc:Toce_0214. These are probably homologs, not this organism's own genes.

1. 2-phenyl-1,3-propanediol monocarbamate:NAD+ oxidoreductase, EC 1.1.1.1
   2-Phenyl-1,3-propanediol monocarbamate + NAD ⇌ 3-Carbamoyl-2-phenylpropionaldehyde + NADH + H+  (cytosol)
   Genes: toc:Toce_0214 or pfu:PF0075

2. 4-hydroxy-5-phenyltetrahydro-1,3-oxazin-2-one:NAD+ oxidoreductase, EC 1.1.1.1
   4-Hydroxy-5-phenyltetrahydro-1,3-oxazin-2-one + NAD → 5-Phenyl-1,3-oxazinane-2,4-dione + NADH + H+  (cytosol)
   Genes: toc:Toce_0214 or pfu:PF0075

3. alcophosphamide:NAD+ oxidoreductase, EC 1.1.1.1
   Aldophosphamide + NADH + H+ ⇌ Alcophosphamide + NAD  (cytosol)
   Genes: toc:Toce_0214 or pfu:PF0075

Genes: toc:Toce_0214, pfu:PF0075